Lactobacillus tucceti DSM 20183 (Tjmoutinho/Lactobacillus): Exchange and demand reactions
Organism: Companilactobacillus tucceti
95 reactions.

Boundary reactions, extracellular, both ways: H+; L-methionine R-oxide; Pb; Glycine; L-alanylglycine; ala-L-Thr-L; ala-L-glu-L; Salicin; Cd2+; GLUM; D-Fructose; H2O; L-Glutamate; Na+; Cu2+; Glycerol-3-phosphate; D-Mannitol; Cys-Gly; GLCN; NH3; L-Arginine; Ornithine; Fe2+; Maltose; Glycerol; Gly-Met; Phosphate; L-Methionine; Choline sulfate; Zn2+; Choline; ala-L-asp-L; Sucrose; Dulcose; 2-keto-3-deoxygluconate; Gly-Phe; D-Serine; L-Serine; Xylose; D-Methionine; N-Acetyl-D-glucosamine; Butyro-betaine; Gly-Cys; Ursin; XAN; Gly-Gln; Sorbitol; D-Alanine; Mg; D-Mannose; L-Lysine; BET; Gly-Tyr; fe3; Mn2+; ARSENOBETAINE; L-Methionine S-oxide; Hg2+; Ala-Leu; gly-asp-L; D-Glucose; TRHL; HYXN; crotonobetaine; gly-pro-L; Gly-Leu; O2; gly-glu-L; Ala-Gln; Uracil; met-L-ala-L; gly-asn-L; K+; Ala-His; L-Inositol; CO2; Thiamin; 4-Hydroxybenzoate; Folate; Sulfate; L-Tryptophan; ocdca; NADP; Adenosine; Cl-; Co2+; Riboflavin; Ca2+; Menaquinone 7; Heme; CoA; Spermidine; L-Valine; L-Isoleucine.

Boundary reactions, cytosol, both ways: Biomass.